Nucleotide interconversion in Eshraghiella crossota DSM 2876
Subsystem of Butyrivibrio crossotus DSM 2876 (cgj-tang/MAMBO_MCMC_run), a genome-scale metabolic model of Eshraghiella crossota DSM 2876. It holds 11 reactions and 10 genes.
The model file names no subsystems; reactions are grouped by the subsystem or pathway that their identifiers have in BiGG, VMH, KEGG or MetaCyc, so a group may be only a fragment of its pathway.

reaction | equation | compartment | EC | gene rule | PMID
ADK10: adenylate kinase (dTTP) | AMP + dTTP <=> ADP + dTDP | cytosol | - | 511680.4.peg.1173 [g40] | -
ADK11: adenylate kinase (dUTP) | AMP + dUTP <=> ADP + dUDP | cytosol | - | 511680.4.peg.1173 [g40] | -
URIDK3: ATP:dUMP phosphotransferase | ATP + dUMP <=> ADP + dUDP | cytosol | 3.2.1.18 | 0000000.0.peg.188 [g445] | -
ADK5: adenylate kinase (CTP) | AMP + CTP <=> ADP + CDP | cytosol | - | 511680.4.peg.1173 [g40] | -
ADK7: adenylate kinase (dATP) | AMP + dATP <=> ADP + dADP | cytosol | - | 511680.4.peg.1173 [g40] | -
r0345: ATP:AMP phosphotransferase Purine metabolism EC:2.7.4.11 | ATP + dAMP(2-) <=> ADP + dADP | cytosol | 2.7.4.11 | 0000000.0.peg.1173 [g41] | -
ADK8: adenylate kinase (dCTP) | AMP + dCTP <=> ADP + dCDP | cytosol | - | 511680.4.peg.1173 [g40] | -
ADK9: adenylate kinase (dGTP) | AMP + dGTP <=> ADP + dGDP | cytosol | - | 511680.4.peg.1173 [g40] | -
CYTDK3: ITPcytidine 5-phosphotransferase | Cytidine + ITP(3-) => CMP + H+ + IDP(3-) | cytosol | 2.7.4.14 | 0000000.0.peg.1041 [g118] or 0000000.0.peg.1517 [g119] or 0000000.0.peg.1754 [g120] or 0000000.0.peg.2002 [g121] or 0000000.0.peg.2024 [g122] or 0000000.0.peg.78 [g123] | -
CYTDK4: UTPcytidine 5-phosphotransferase | Cytidine + UTP => CMP + H+ + UDP | cytosol | 2.7.1.48 | 0000000.0.peg.1612 [g117] | -
UTPATPT: Uridine triphosphate:AMP phosphotransferase | AMP + UTP <=> ADP + UDP | cytosol | 2.7.4.10 | 511680.4.peg.1173 [g40] | -

Genes: 511680.4.peg.1173, 0000000.0.peg.1041, 0000000.0.peg.1517, 0000000.0.peg.1754, 0000000.0.peg.2002, 0000000.0.peg.2024, 0000000.0.peg.78, 0000000.0.peg.1612, 0000000.0.peg.188, 0000000.0.peg.1173